1547597.7 (emmamglass/ProbioticsAndWomensHealth): Alanine, aspartate and glutamate metabolism
Organism: Sanguibacteroides justesenii
17 reactions and 26 genes.
The model file names no subsystems; reactions are grouped by the subsystem or pathway that their identifiers have in BiGG, VMH, KEGG or MetaCyc, so a group may be only a fragment of its pathway.
The model names genes by KEGG entries, such as osp:Odosp_0440. These are probably homologs, not this organism's own genes.

1. 2-Oxoglutaramate amidohydrolase, EC 3.5.1.-, 3.5.1.111, 3.5.1.3
   2-Oxoglutaramate + H2O <-> NH3 + 2-Oxoglutarate  (cytosol)
   Genes: osp:Odosp_0440 or buy:D8S85_02745

2. Glutamate Dehydrogenase 2, EC 1.4.1.3, 1.4.1.4
   H2O + NADP + L-Glutamate <-> NADPH + NH3 + 2-Oxoglutarate + H+  (cytosol)
   Genes: buy:D8S85_11795 or dms:E8L03_11935 or mbj:KQ51_01037 or buy:D8S85_00750

3. GOGAT, EC 1.4.1.13
   NADP + 2 L-Glutamate <-> NADPH + 2-Oxoglutarate + L-Glutamine + H+  (cytosol)
   Genes: dms:E8L03_11935 or buy:D8S85_00750

4. 2-oxoglutarate-glutamate aminotransferase, EC 2.6.1.1
   2-Oxoglutarate + L-Aspartate <-> L-Glutamate + Oxaloacetate  (cytosol)
   Genes: buy:D8S85_13340 or buy:D8S85_09290

5. Glutamate-Ammonia Ligase, EC 6.3.1.2
   ATP + NH3 + L-Glutamate -> ADP + Phosphate + L-Glutamine + H+  (cytosol)
   Genes: buy:D8S85_06885 or buy:D8S85_18125

6. GLUN, EC 3.5.1.2, 3.5.1.38, 6.3.5.4
   H2O + L-Glutamine -> NH3 + L-Glutamate  (cytosol)
   Genes: buy:D8S85_13025 or buy:D8S85_12850 or buy:D8S85_13030 or haxi:HAALTHF_04080n or osp:Odosp_0379

7. GLUDC, EC 4.1.1.15
   L-Glutamate + H+ -> CO2 + GABA  (cytosol)
   Genes: buy:D8S85_00075

8. Glucosamine--Fructose-6-Phosphate Aminotransferase (Isomerizing), EC 2.6.1.16
   L-Glutamine + D-fructose-6-phosphate <-> D-Glucosamine phosphate + L-Glutamate  (cytosol)
   Genes: buy:D8S85_18075

9. (S)-1-Pyrroline-5-Carboxylate:Nadp+ Oxidoreductase, EC 1.5.1.12
   1-Pyrroline-5-carboxylate + 2 H2O + NADP <-> NADPH + L-Glutamate + H+  (cytosol)
   Genes: buy:D8S85_07975

10. 1-Pyrroline-5-Carboxylate Dehydrogenase, EC 1.5.1.12
   2 H2O + NAD + 1-Pyrroline-5-carboxylate <-> NADH + L-Glutamate + H+  (cytosol)
   Genes: buy:D8S85_07975

11. AS, EC 6.3.5.4
   L-Aspartate + H2O + ATP + L-Glutamine -> AMP + L-Asparagine + PPi + L-Glutamate + 2 H+  (cytosol)
   Genes: buy:D8S85_14475

12. L-Asparagine:2-oxo-acid aminotransferase, EC 2.6.1.14
   2-Oxo acid + L-Asparagine <-> L-Amino acid + 2-Oxosuccinamate  (cytosol)
   Genes: lla:L0098

13. 2-Oxosuccinamate amidohydrolase, EC 3.5.1.-, 3.5.1.3
   2-Oxosuccinamate + H2O <-> NH3 + Oxaloacetate  (cytosol)
   Genes: osp:Odosp_0440 or buy:D8S85_02745

14. ASNN, EC 3.5.1.1, 3.5.1.38
   H2O + L-Asparagine -> NH3 + L-Aspartate  (cytosol)
   Genes: buy:D8S85_02645 or buy:D8S85_11845

15. L-Aspartate ammonia-lyase, EC 3.5.1.38, 4.3.1.1
   L-Aspartate <-> NH3 + Fumarate  (cytosol)
   Genes: buy:D8S85_09380 or nev:NTE_00759

16. L-ASPARTATE-OXIDASE-RXN, EC 1.4.3.16, 1.4.3.2
   H2O + O2 + L-Aspartate -> NH3 + H2O2 + Oxaloacetate  (cytosol)
   Genes: buy:D8S85_04705

17. L-Alanine:NAD+ oxidoreductase (deaminating), EC 1.4.1.1
   H2O + NAD + L-Alanine <-> NADH + NH3 + Pyruvate + H+  (cytosol)
   Genes: buy:D8S85_01330

Genes: buy:D8S85_13025, buy:D8S85_12850, buy:D8S85_13030, haxi:HAALTHF_04080n, osp:Odosp_0379, buy:D8S85_06885, buy:D8S85_18125, buy:D8S85_14475, osp:Odosp_0440, buy:D8S85_02745, buy:D8S85_11795, dms:E8L03_11935, mbj:KQ51_01037, buy:D8S85_00750, buy:D8S85_09380, nev:NTE_00759, buy:D8S85_00075, buy:D8S85_18075, buy:D8S85_13340, buy:D8S85_09290, buy:D8S85_01330, lla:L0098, buy:D8S85_02645, buy:D8S85_11845, buy:D8S85_07975, buy:D8S85_04705